One subsystem of P2_A11 (Mvgnu/glyclact), a genome-scale metabolic model of an organism or community that the file does not name: 11 reactions and 11 genes.
The model file names no subsystems; reactions are grouped by the subsystem or pathway that their identifiers have in BiGG, VMH, KEGG or MetaCyc, so a group may be only a fragment of its pathway.

reaction | equation | compartment | EC | gene rule | PMID
2-dehydro-3-deoxy-phosphogluconate aldolase | 2-Dehydro-3-deoxy-D-gluconate 6-phosphate → Glyceraldehyde 3-phosphate + Pyruvate | cytosol | 4.1.2.14, 4.1.2.55 | - | -
Transaldolase | Glyceraldehyde 3-phosphate + Sedoheptulose 7-phosphate ⇌ D-Erythrose 4-phosphate + D-Fructose 6-phosphate | cytosol | 2.2.1.2 | BBACCPMK_00103 | -
Sedoheptulose 1,7-bisphosphate D-glyceraldehyde-3-phosphate-lyase | Sedoheptulose 1,7-bisphosphate ⇌ Dihydroxyacetone phosphate + D-Erythrose 4-phosphate | cytosol | 4.1.2.13 | BBACCPMK_02388 or BBACCPMK_02774 | -
Transketolase | D-Erythrose 4-phosphate + D-Xylulose 5-phosphate ⇌ D-Fructose 6-phosphate + Glyceraldehyde 3-phosphate | cytosol | 2.2.1.1 | BBACCPMK_00272 or BBACCPMK_02392 | -
Transketolase | Alpha-D-Ribose 5-phosphate + D-Xylulose 5-phosphate ⇌ Glyceraldehyde 3-phosphate + Sedoheptulose 7-phosphate | cytosol | 2.2.1.1 | BBACCPMK_00272 or BBACCPMK_02392 | -
Phosphofructokinase (s7p) | ATP + Sedoheptulose 7-phosphate → ADP + H+ + Sedoheptulose 1,7-bisphosphate | cytosol | 2.7.1.11 | BBACCPMK_02777 or BBACCPMK_02820 | -
Sedoheptulose-bisphosphatase | H2O + Sedoheptulose 1,7-bisphosphate → Phosphate + Sedoheptulose 7-phosphate | cytosol | 3.1.3.11, 3.1.3.37 | - | -
Beta-D-Glucose-6-phosphate NADP+ 1-oxoreductase | Beta D glucose 6 phosphate + Nicotinamide adenine dinucleotide phosphate → 6-phospho-D-glucono-1,5-lactone + H+ + Nicotinamide adenine dinucleotide phosphate - reduced | cytosol | 1.1.1.363, 1.1.1.49 | - | -
6-phosphogluconolactonase | 6-phospho-D-glucono-1,5-lactone + H2O → 6-Phospho-D-gluconate + H+ | cytosol | 3.1.1.31 | BBACCPMK_03392 | -
Ribose-5-phosphate isomerase | Alpha-D-Ribose 5-phosphate ⇌ D-Ribulose 5-phosphate | cytosol | 5.3.1.6 | BBACCPMK_02127 or BBACCPMK_02382 | -
Ribulose 5-phosphate 3-epimerase | D-Ribulose 5-phosphate ⇌ D-Xylulose 5-phosphate | cytosol | 5.1.3.1 | BBACCPMK_00884 | -

Genes: BBACCPMK_02388, BBACCPMK_02774, BBACCPMK_02777, BBACCPMK_02820, BBACCPMK_03392, BBACCPMK_00884, BBACCPMK_02127, BBACCPMK_02382, BBACCPMK_00103, BBACCPMK_00272, BBACCPMK_02392

Subsystem: Pentose phosphate pathway